Organism: Saccharomyces cerevisiae
Category: Metabolic

Summary
The biosynthesis of cardiolipin (CL) begins in the endoplasmic reticulum. Glycerone phosphate interacts with an NADPH resulting in the release of NADP and glycerol 3-phosphate. Glycerol 3-phosphate reacts with glycerol-3-phosphate O-acyltransferase resulting in the release of 1-acyl-sn-glycerol 3-phosphate (lysophosphatidic acid or LysoPA). The resulting compound reacts with an acyl-CoA via lysophosphatidate acyltransferase, resulting in the release of a phosphatidic acid (PA or 1,2-diacyl-sn-glycerol 3-phosphate). Phosphatidic acid is transported to the mitochondrial outer membrane. Once in, it gets transported into the mitochondrial inner membrane. The phosphatidic acid reacts with cytidine triphosphate through a phosphatidate cytidyltransferase resulting in the release of a CDP-diacylglycerol (CDP-DG). The resulting compound reacts with a glycerol 3-phosphate through a CDP-diacylglycerol-glycerol-3-phosphate 3-phosphatidyltransferase resulting in the release of cytidine monophosphate and phosphatidylglycerophosphate (PGP). PGP reacts with phosphatidylglycerophosphatase GEP4 resulting in the release of phosphatidylglycerol (PG). PG reacts with a CDP-DG through a cardiolipin synthase resulting in the release of CL and cytidine monophosphate. Cardiolipin remodelling begins with the removal of an acyl chain to form 1-monolysocardiolipin (1-MLCL) via the lipase Cld1p. This is followed by the enzyme Taz1p transferring an acyl chain from a phospholipid (e.g. phosphatidylcholine) to reform cardiolipin.

Steps
1. Hydrogen Ion + Glycerone phosphate + NADPH => NADP + Glycerol 3-phosphate
2. (2E)-Hexadecenoyl-CoA + Glycerol 3-phosphate => Coenzyme A + 1-palmitoylglycerol 3-phosphate; catalyst: Glycerol-3-phosphate O-acyltransferase (GPT2, SCT1)
3. Palmityl-CoA + 1-palmitoylglycerol 3-phosphate => Coenzyme A + PA(14:0/16:1(11Z)); catalyst: oleoyl-CoA: lysophosphatidate acyltransferase (LOA1, ALE1, TGL4, SLC1, TGL5)
4. Transport: PA(14:0/16:1(11Z)) [Mitochondrial Outer Membrane] => PA(14:0/16:1(11Z)) [Inner Membrane]; transporter: Ups1/Mdm35p heterodimer (UPS1, MDM35)
5. Transport: PA(14:0/16:1(11Z)) [Endoplasmic Reticulum] => PA(14:0/16:1(11Z)) [Mitochondrial Outer Membrane]; transporter: ERMES COMPLEX (MMM1, MDM12, MDM10, MDM34)
6. PA(14:0/16:1(11Z)) + Cytidine triphosphate + Hydrogen Ion => CDP-DG(14:0/16:1(11Z)) + Pyrophosphate; catalyst: Phosphatidate cytidylyltransferase (CDS1, TAM41); EC 2.7.7.41
7. CDP-DG(14:0/16:1(11Z)) + Glycerol 3-phosphate => Cytidine monophosphate + Hydrogen Ion + PGP(14:0/16:1(11Z)); catalyst: CDP-diacylglycerol--glycerol-3-phosphate 3-phosphatidyltransferase (PGS1); EC 2.7.8.5
8. Water + PGP(14:0/16:1(11Z)) => PG(14:0/16:1(11Z)) + Phosphate; catalyst: Phosphatidylglycerophosphatase GEP4, mitochondrial (GEP4); EC 3.1.3.27
9. PG(14:0/16:1(11Z)) + CDP-DG(20:0/22:1(9Z)) => Cytidine monophosphate + Hydrogen Ion + CL(14:0/16:1(11Z)/20:0/22:1(9Z)); catalyst: Cardiolipin synthase (CMP-forming) (CRD1); EC 2.7.8.41
10. CL(14:0/16:1(11Z)/20:0/22:1(9Z)) => CL(14:0/16:1(11Z)/20:0/22:1(9Z)) (the change is not specified)
11. CL(14:0/16:1(11Z)/20:0/22:1(9Z)) => 1-MLCL(0:0/16:0/16:0/16:0); catalyst: lipase Cldp1 (CENPK1137D_3078)
12. 1-MLCL(0:0/16:0/16:0/16:0) => 2-MLCL(16:0/16:0/16:0/0:0)
13. 2-MLCL(16:0/16:0/16:0/0:0) => 2-MLCL(16:0/16:0/16:0/0:0) (the change is not specified)
14. 2-MLCL(16:0/16:0/16:0/0:0) => CL(14:0/16:1(11Z)/20:0/22:1(9Z)); catalyst: transacylase Taz1p (CENPK1137D_1833)

Proteins
Glycerol-3-phosphate O-acyltransferase 2 (GPT2, P36148); Glycerol-3-phosphate O-acyltransferase 1 (SCT1, P32784); acyl-CoA:lyso-phospholipid acyltransferase (ALE1, Q08548); Probable 1-acyl-sn-glycerol-3-phosphate acyltransferase (SLC1, P33333); Lipase 4 (TGL4, P36165); Lysophosphatidic acid:oleoyl-CoA acyltransferase 1 (LOA1, Q06508); Lipase 5 (TGL5, Q12043); CDP-diacylglycerol--glycerol-3-phosphate 3-phosphatidyltransferase (PGS1, P25578); Phosphatidate cytidylyltransferase, mitochondrial (TAM41, P53230); Phosphatidylglycerophosphatase GEP4, mitochondrial (GEP4, P38812); Protein UPS1, mitochondrial (UPS1, Q05776); Mitochondrial distribution and morphology protein 34 (MDM34, P53083); Phosphatidate cytidylyltransferase (CDS1, P38221); Mitochondrial distribution and morphology protein 35 (MDM35, O60200); Maintenance of mitochondrial morphology protein 1 (MMM1, P41800); Mitochondrial distribution and morphology protein 10 (MDM10, P18409); Mitochondrial distribution and morphology protein 12 (MDM12, Q92328); Cardiolipin synthase (CMP-forming) (CRD1, Q07560); lipase Cldp1 (CENPK1137D_3078, N1P9W4); transacylase Taz1p (CENPK1137D_1833, N1NWI7)

Metabolites
(2E)-Hexadecenoyl-CoA; 1-MLCL(0:0/16:0/16:0/16:0); 1-palmitoylglycerol 3-phosphate; 2-MLCL(16:0/16:0/16:0/0:0); CDP-DG(14:0/16:1(11Z)); CDP-DG(20:0/22:1(9Z)); CL(14:0/16:1(11Z)/20:0/22:1(9Z)); Coenzyme A; Cytidine monophosphate; Cytidine triphosphate; Glycerol 3-phosphate; Glycerone phosphate; Hydrogen Ion; NADP; NADPH; PA(14:0/16:1(11Z)); PG(14:0/16:1(11Z)); PGP(14:0/16:1(11Z)); Palmityl-CoA; Phosphate; Pyrophosphate; Water

Pathway: Cardiolipin Biosynthesis CL(14:0/16:1(11Z)/20:0/22:1(9Z)) (SMP0008275, PW009133)